Exchange and demand reactions in an organism or community that the file does not name
Subsystem of 161_or_mb1_mdr_rdr_dp_mb2_lib_bz_fix (JorgeAEP/JorgeEspejel_MasterThesis), a genome-scale metabolic model of an organism or community that the file does not name. It holds 354 reactions.

Boundary reactions, extracellular space, both ways: 1,2-Diacyl-sn-glycerol (dihexadecanoyl, n-C16:0); 1,2-Diacyl-sn-glycerol (dioctadecanoyl, n-C18:0); 1,4-alpha-D-glucan; 1 Acyl sn glycerol hexadecanoate; 1 Acyl sn glycerol octadecanoate; 1 Acyl sn glycerol nC181d9; 1 Acyl sn glycerol nC182d9d12; 2',3'-Cyclic AMP; 2',3'-Cyclic CMP; 2',3'-Cyclic GMP; 2',3'-Cyclic UMP; 2-3-dihydroxybenzoylserine trimer; 2,5-diketo-D-gluconate; 2-Aminoethylphosphonate; N 2 methyl 3 5 dinitrophenyl 4 methyl 3 5 dinitroaniline; 2 methyl butanoic acid; 2-Phosphoglycolate; 3,4-Dihydroxybenzoate; N N bis 3 5 dinitrotolyl amine; 3 AMP; 3 CMP; 3 Hydroxy 4 acetylthiobutanoic acid; 3-Methylbutanoic acid; 3-Oxoadipate; 3 UMP; 4-Aminobutanoate; P-Cresol; 4-Hydroxy-benzyl alcohol; 4-Hydroxybenzaldehyde; 4-Hydroxybenzoate; Trans 4 Hydroxy L proline; 4 Oxopentanoate; 5'-deoxyribose; 6 acetylthiohexanoic acid; L-alanine-D-glutamate; L-alanine-L-glutamate; L-Cysteate; N-Carbamoylputrescine; 3 hydroxy cis myristol 7 en; 3 Hydroxydodecanoic 6 en acid; 3 hydroxyhexanoic acid; 3 hydroxynonanoic acid; 3 Hydroxy 10 phenyldecanoic acid; 3 Hydroxy 6 phenylhexanoic acid; 3 Hydroxy 9 phenylnonanoic acid; 3 Hydroxy 8 phenyloctanoic acid; 3 Hydroxy 5 phenylpentanoic acic; 3 hydroxy 5Z 8Z tetradecedienic acid; 3 Hydroxytetradecanoic acid; Acetate; Acetoacetate; Acetaldehyde; N-Acetyl-D-glucosamine; N-Acetyl-D-mannosamine; N-Acetylneuraminate; Cis-Aconitate; R Acetoin; Acetamide; Adenosine; Agmatine; 2-Oxoglutarate; Ala L asp L; Ala L glu L; Ala-L-Thr-L; L-Alanine; Ala-Gln; Ala-His; Ala-Leu; L-alanylglycine; L alaninylhistidine; L alaninylleucine; L alaninylthreonine; L alaninyltryptophan; AMP; Ampicillin; L-Arabinose; Arbutin 6-phosphate; Arbutin; L-Arginine; L-Ascorbate; L-Asparagine; Arsenite; Arsenate; L-Aspartate; R R 2 3 Butanediol; Butyrate (n-C4:0); Butanesulfonate; Butanesulfonate; Benzoate; Calcium; L-Carnosine; Cadmium; Cellobiose; Cys Gly; Choline; Chsterol c; N,N'-diacetylchitobiose; Citrate; Chloride; Chloramphenicol; Carboxymycobactin T (R=8 carbon, final carbon is carboxyl group); CMP; CO2; Carbon monoxide; Co2+; Coniferol; L-Carnitine; Chromate; Copper; Hydrogen cyanide; Cyanate; L-Cysteine; Cytidine; 2,3-dihydroxybenzoate; Deoxyadenosine; 1 2 Diacyl sn glycerol nC181d9; 1 2 Diacyl sn glycerol nC182d9d12; DAMP; Decanoate (n-C10:0); DCMP; Deoxycytidine; Dodecanoate (n-C12:0); DGMP; Deoxyguanosine; DIMP C10H12N4O7P; Deoxyinosine; Doxorubicin; Deoxyribose; DTMP; DUMP; Deoxyuridine; 1-deoxy-D-xylulose; Enterochelin; Ethanesulfonate; Ethanesulfonate; Ethanol; Formaldehyde; Iron(III) chelated carboxymycobactin T (R=8 carbon, final carbon is carboxyl group); Fe2+; Iron (Fe3+); Fe(III)dicitrate; 2-3-dihydroxybenzoylserine trimer-Fe-III; Ferrypyoverdine P putida KT2440 specific; Fe-enterobactin; Ferulate; Folate; Formate; D-Fructose; L-fuculose; Fumarate.
Boundary reactions, extracellular space, both ways: Fusidic acid; Sn-Glycero-3-phosphocholine; Sn-Glycero-3-phospho-1-inositol; Glycerophosphoserine; Beta D-Galactose; D-Galactose; D-Galactarate; D Galactarate; Galactitol; D-Galacturonate; D-Glucosamine; D-Glucose; Alpha D-glucose; D-Glucarate; D-Glucuronate; L-Glutamine; L-Glutamate; Gly asn L; Gly asp L; Gly-Cys; Glycine; Gly-Gln; Gly glu L; Gly-Leu; Gly-Met; Gly-Phe; Gly pro L C7H12N2O3; Gly-Tyr; D-Glyceraldehyde; Glycine betaine; Glycerol 2-phosphate; Glycerol 3-phosphate; (R)-Glycerate; Glycerol; L glycinylglutamine; L glycinylglutamate; Glycylglycine; Glycine-glycine-glutamine tripeptide; L Glycinylmethionine; Glycylphenylalanine; L glycinylserine; GMP; Guanosine; Reduced glutathione; Guanine; Hydrogen; H2O; Hydrogen sulfide; H+; Bicarbonate; Hexadecanoate (n-C16:0); Hexadecenoate (n-C16:1); Hexanesulfonate; 3-[(3aS,4S,5R,7aS)-5-hydroxy-7a-methyl-1-oxo-octahydro-1H-indene-4-carboxylate; L-Histidine; L histidinylglycine; L histidinylhistidine; L-Homoserine; Heptanoate; Hexanoate (n-C6:0); Hypoxanthine; Isobutyrate; Isocitrate; L-Isoleucine; IMP; Indole 3 acetate; Indole; Myo-Inositol; Inosine; Isethionic acid; Iron bound extracellular staphyloferrin A; Iron bound extracellular staphyloferrin B; Isethionate; Potassium; D-Lactate; L-Lactate; Lactose; L-Leucine; Leucylleucine; Linoleic acid (all cis C18:2) n-6; D-Lysine; L-Lysine; Lysine-glutamine-glycine tripeptide; M-Xylene; D-Malate; L-Malate; Maltose; Maltoheptaose; Maltohexaose; Maltopentaose; Maltotriose; Maltotetraose; D-Mannose; Methanol; Met L ala L C8H16N2O3S; D-Methionine; L-Methionine; L methionine R oxide; L Methionine S oxide; Magnesium; Manganese; D-Mannitol 1-phosphate; D-Mannitol; Molybdate; Methanesulfonate; Sodium; Ammonium; Nickel; NMN; Nitrite; Nitrate; Nitric oxide; Nonanoate; Novobiocin; O2; Oxaloacetate; Octadecanoate (n-C18:0); Octadecenoate (n-C18:1); Octanoate (n-C8:0); D-Ornithine; Ornithine; Orotate; Oxalate; P-methyltoluene; Phenylethyl alcohol; Phenethylamine; Pentanesulfonate; L-Phenylalanine; 10 Phenyldecanoic acid; 7 Phenylheptanoic acid; 6 Phenylhexanoic acid; Protoheme; 9 Phenylnonanoic acid; 8 Phenyloctanoic acid; 5 phenylvaleric acid; Phosphate; Propionate (n-C3:0); 1-Propanol; L-Proline; L-Prolinylglycine; Proline-histidine-glutamine tripeptide; Pentanoate; Putrescine; Petroselaidic acid; Pyoverdine P putida specific; Pyruvate; D-Ribose; L-Rhamnose; Sulfur; Salmochelin-S2-Fe-III.
Boundary reactions, extracellular space, both ways: Salmochelin-S4; Salmochelin-S4-Fe-III; Salmochelin-SX; D-Sorbitol; Selenate; L-Serine; Serine-glutamine-glycine tripeptide; Siroheme; Shikimate; Selenite; Sulfite; Sulfate; Spermidine; L Sorbose; Staphyloferrin A; Staphyloferrin B; Succinate; Sucrose; Sulfoacetate; Sulfoacetate; Triacylglycerol hexadecanoate; Triacylglycerol octadecanoate; Triacylglycerol nC181d9; Triacylglycerol nC182d9d12; L-tartrate; Taurine; Thiocyanate; Thiamin; L-Threonine; Thymine; Thymidine; 2 4 6 Trinitrotoluene; Toluene; Trehalose; L-Tryptophan; Thiosulfate; Tetradecanoate (n-C14:0); Tetradecenoate (n-C14:1); Tetracycline; L-Tyrosine; UMP; Uracil; Urea; Uridine; Vaccenic acid; D Valine; L-Valine; Vanillate; Xanthosine 5'-phosphate; Xanthosine; D-Xylose; Zinc.
Boundary reactions, cytosol, leaves the system: 2-Octaprenyl-6-hydroxyphenol; Heme O C49H56FeN4O5.